One subsystem of AGORA2 Salmonella enterica subsp enterica serovar Typhi str E98 3139, a genome-scale metabolic model of Salmonella enterica subsp enterica serovar Typhi str E98 3139, version 2.01: 26 reactions and 26 genes.

1. Deoxyribokinase, EC 2.7.1.15
   ATP + 2-deoxy-D-ribose -> 2-deoxy-D-ribose 5-phosphate(2-) + ADP + H+  (cytosol)
   Genes: Salmonellentericaenterica_010200013000 or Salmonellentericaenterica_010200013900

2. Deoxyribose-Phosphate Aldolase, EC 4.1.2.4
   2-deoxy-D-ribose 5-phosphate(2-) -> Acetaldehyde + Glyceraldehyde 3-phosphate  (cytosol)

3. Transaldolase, EC 2.2.1.2
   Glyceraldehyde 3-phosphate + Sedoheptulose 7-phosphate <-> D-Erythrose 4-phosphate + D-Fructose 6-phosphate  (cytosol)
   Genes: 496064.4.2548_41.peg or 496064.4.91_41.peg

4. Sedoheptulose 1,7-bisphosphate D-glyceraldehyde-3-phosphate-lyase, EC 4.1.2.13
   Sedoheptulose 1,7-bisphosphate <-> Dihydroxyacetone phosphate + D-Erythrose 4-phosphate  (cytosol)
   Genes: Salmonellentericaenterica_010200005666

5. Transketolase, EC 2.2.1.1
   D-Erythrose 4-phosphate + D-xylulose 5-phosphate(2-) <-> D-Fructose 6-phosphate + Glyceraldehyde 3-phosphate  (cytosol)
   Genes: 496064.4.3544_43.peg or 496064.4.3545_44.peg or 496064.4.3908_42.peg or 496064.4.3994_42.peg

6. Transketolase, EC 2.2.1.1
   alpha-D-Ribose 5-phosphate + D-xylulose 5-phosphate(2-) <-> Glyceraldehyde 3-phosphate + Sedoheptulose 7-phosphate  (cytosol)
   Genes: 496064.4.3544_43.peg or 496064.4.3545_44.peg or 496064.4.3908_42.peg or 496064.4.3994_42.peg

7. ATPSedoheptulose 7-phosphate 1-phosphotransferase, EC 2.7.1.11
   ATP + Sedoheptulose 7-phosphate -> ADP + H+ + Sedoheptulose 1,7-bisphosphate  (cytosol)
   Genes: Salmonellentericaenterica_010200011505

8. 2-Deoxy-D-Ribose 1-Phosphate 1, 5-Phosphomutase Ec:5.4.2.7
   2-Deoxy-D-ribose 1-phosphate <-> 2-deoxy-D-ribose 5-phosphate(2-)  (cytosol)
   Genes: Salmonellentericaenterica_010200020508 or Salmonellentericaenterica_010200008973

9. beta-D-Glucose-6-phosphateNADP+ 1-oxoreductase, EC 1.1.1.49
   beta-D-glucose 6-phosphate + NADP+ <-> 6-phospho-D-glucono-1,5-lactone + H+ + NADPH  (cytosol)
   Genes: 496064.4.4271_46.peg or 496064.4.4272_46.peg

10. 6-Phosphogluconolactonase, EC 3.1.1.31
   6-phospho-D-glucono-1,5-lactone + H2O -> 6-Phospho-D-gluconate + H+  (cytosol)
   Genes: 496064.4.1631_32.peg

11. 6-phosphogluconate dehydratase, EC 4.2.1.12
   6-Phospho-D-gluconate -> 2-Dehydro-3-deoxy-D-gluconate 6-phosphate + H2O  (cytosol)
   Genes: 496064.4.4270_2.peg

12. 2-dehydro-3-deoxy-phosphogluconate aldolase, EC 4.1.2.14
   2-Dehydro-3-deoxy-D-gluconate 6-phosphate -> Glyceraldehyde 3-phosphate + Pyruvate  (cytosol)

13. Phosphogluconate Dehydrogenase, EC 1.1.1.351, 1.1.1.44
   6-Phospho-D-gluconate + NADP+ -> CO2 + NADPH + D-ribulose 5-phosphate(2-)  (cytosol)
   Genes: 496064.4.2729_18.peg or 496064.4.3061_18.peg

14. Ribulose 5-Phosphate 3-Epimerase, EC 5.1.3.1
   D-ribulose 5-phosphate(2-) <-> D-xylulose 5-phosphate(2-)  (cytosol)
   Genes: Salmonellentericaenterica_010200006046 or Salmonellentericaenterica_010200018322

15. Ribose-5-Phosphate Isomerase, EC 5.3.1.6
   alpha-D-Ribose 5-phosphate <-> D-ribulose 5-phosphate(2-)  (cytosol)
   Genes: Salmonellentericaenterica_010200026162

16. glucose 6-phosphate dehydrogenase
   D-Glucose 6-phosphate + NADP+ -> 6-phospho-D-glucono-1,5-lactone + H+ + NADPH  (cytosol)
   Genes: 496064.4.4271_46.peg or 496064.4.4272_46.peg

17. Glucose dehydrogenase (ubiquinone-8 as acceptor), periplasmatic
   D-glucose [periplasm] + H2O [periplasm] + Ubiquinone-8 [cytosol] -> D-gluconate [periplasm] + H+ [periplasm] + Ubiquinol-8 [cytosol]

18. gluconokinase, EC 2.7.1.12
   ATP + D-gluconate -> 6-Phospho-D-gluconate + ADP + H+  (cytosol)
   Genes: Salmonellentericaenterica_010200015496 or Salmonellentericaenterica_010200015491

19. beta-D-Glucose:quinone 1-oxoreductase (menaquinone)
   beta D-glucose + Menaquinone 8 <-> Gluconolactone + Menaquinol 8  (cytosol)
   Genes: 496064.4.1935_17.peg

20. beta-D-Glucose:quinone 1-oxoreductase (ubiquinone), irreversible
   beta D-glucose + Ubiquinone-8 -> Gluconolactone + Ubiquinol-8  (cytosol)
   Genes: 496064.4.1935_17.peg

21. Phosphopentomutase, EC 5.4.2.-, 5.4.2.2, 5.4.2.7
   alpha-D-Ribose 1-phosphate <-> alpha-D-Ribose 5-phosphate  (cytosol)
   Genes: Salmonellentericaenterica_010200008973 or Salmonellentericaenterica_010200020508

22. Phosphoribosylpyrophosphate Synthetase, EC 2.7.6.1
   ATP + alpha-D-Ribose 5-phosphate <-> AMP + H+ + 5-Phospho-alpha-D-ribose 1-diphosphate  (cytosol)
   Genes: Salmonellentericaenterica_010200010725

23. Ribokinase, EC 2.7.1.15
   ATP + D-ribose -> ADP + H+ + alpha-D-Ribose 5-phosphate  (cytosol)
   Genes: Salmonellentericaenterica_010200013900 or Salmonellentericaenterica_010200013000

24. D-Ribulokinase, EC 2.7.1.47
   ATP + D-ribulose -> ADP + H+ + D-ribulose 5-phosphate(2-)  (cytosol)
   Genes: Salmonellentericaenterica_010200012345

25. L-ribulokinase (L-ribulose), EC 2.7.1.16
   ATP + L-Ribulose -> ADP + H+ + L-Ribulose 5-phosphate  (cytosol)
   Genes: Salmonellentericaenterica_010200012345

26. Xylulokinase, EC 2.7.1.17
   ATP + D-xylulose -> ADP + H+ + D-xylulose 5-phosphate(2-)  (cytosol)

Genes: Salmonellentericaenterica_010200013000, Salmonellentericaenterica_010200013900, 496064.4.4270_2.peg, Salmonellentericaenterica_010200005666, 496064.4.4271_46.peg, 496064.4.4272_46.peg, 496064.4.2729_18.peg, 496064.4.3061_18.peg, Salmonellentericaenterica_010200015496, Salmonellentericaenterica_010200015491, 496064.4.1935_17.peg, Salmonellentericaenterica_010200011505, 496064.4.1631_32.peg, Salmonellentericaenterica_010200008973, Salmonellentericaenterica_010200020508, Salmonellentericaenterica_010200010725, Salmonellentericaenterica_010200012345, Salmonellentericaenterica_010200006046, Salmonellentericaenterica_010200018322, Salmonellentericaenterica_010200026162, 496064.4.2548_41.peg, 496064.4.91_41.peg, 496064.4.3544_43.peg, 496064.4.3545_44.peg, 496064.4.3908_42.peg, 496064.4.3994_42.peg

Subsystem: Pentose phosphate pathway